# Carotenoid biosynthesis - Curtobacterium sp. SGAir0471
KEGG pathway cug00906
Organism: Curtobacterium sp. SGAir0471 (Prokaryotes > Bacteria > Actinomycetota > Curtobacterium)
Derived from the reference map by orthology, which does not show that the pathway is active here.
Class: Metabolism > Metabolism of terpenoids and polyketides

[Zeaxanthin biosynthesis, lycopene => beta-carotene => zeaxanthin (module M01045, partly present)]
(1) Lycopene <=> gamma-Carotene (R05341, EC 5.5.1.19). Catalysed by lycopene beta-cyclase: C1N91_16250.
(2) gamma-Carotene <=> beta-Carotene (R03824, EC 5.5.1.19). Catalysed by lycopene beta-cyclase: C1N91_16250.
(3) beta-Carotene => beta-Cryptoxanthin. Reaction R07558. No gene is listed for this step.
(4) beta-Cryptoxanthin => Zeaxanthin. Reaction R07559. No gene is listed for this step.

[Further reactions]
delta-Carotene <=> alpha-Carotene (R06962, EC 5.5.1.19). Catalysed by lycopene beta-cyclase: C1N91_16250.
all-trans-Neurosporene <=> beta-Zeacarotene (R04801, EC 5.5.1.19). Catalysed by lycopene beta-cyclase: C1N91_16250.
beta-Zeacarotene <=> 7,8-Dihydro-beta-carotene (R07856, EC 5.5.1.19). Catalysed by lycopene beta-cyclase: C1N91_16250.
